Nucleotide Salvage Pathway in Holdemanella biformis DSM 3989
Subsystem of EMBL GEMs Holdemanella biformis DSM 3989, a genome-scale metabolic model of Holdemanella biformis DSM 3989. It holds 72 reactions and 38 genes.
The model file names no subsystems; reactions are grouped by the subsystem or pathway that their identifiers have in BiGG, VMH, KEGG or MetaCyc, so a group may be only a fragment of its pathway.

1. Adenylate kinase (ADK1), EC 2.7.4.3
   AMP + ATP <=> 2 ADP  (cytosol)
   Genes: EUBIFOR_RS04855 [WP_003864824_1]

2. Adentylate kinase (GTP) (ADK3), EC 2.7.4.4
   AMP + GTP <=> ADP + GDP  (cytosol)
   Genes: EUBIFOR_RS04855 [WP_003864824_1]

3. Adenylate cyclase (ADNCYC), EC 4.6.1.1
   ATP => CAMP + Diphosphate  (cytosol)

4. 3',5'-cyclic-nucleotide phosphodiesterase (PDE1), EC 3.1.4.53
   CAMP + H2O => AMP + H+  (cytosol)
   Genes: EUBIFOR_RS03735 [WP_003864600_1]

5. ATP amine hydrolysis (spontaneous) (ATPHs), EC 3.5.4.18
   ATP + H+ + H2O => ITP + Ammonium  (cytosol)
   Genes: none (spontaneous)

6. Adentylate kinase (ITP) (ADK4)
   AMP + ITP <=> ADP + IDP  (cytosol)
   Genes: EUBIFOR_RS04855 [WP_003864824_1]

7. Nucleoside-triphosphatase (ITP) (NTP10), EC 3.6.1.5
   H2O + ITP => H+ + IDP + Phosphate  (cytosol)
   Genes: WP_040466299.1

8. Nucleoside triphosphate pyrophosphorylase (itp) (NTPP9), EC 3.6.1.8
   H2O + ITP => H+ + IMP + Diphosphate  (cytosol)
   Genes: rdgB [WP_003864360_1]

9. Cytosine deaminase (CSND), EC 3.5.4.1
   Cytosine + H+ + H2O => Ammonium + Uracil  (cytosol)

10. Deoxyuridine phosphorylase (DURIPP), EC 2.4.2.4
   Deoxyuridine + Phosphate <=> 2-Deoxy-D-ribose 1-phosphate + Uracil  (cytosol)
   Genes: deoD [WP_003864144_1] or deoD [WP_040466433_1]

11. Purine-nucleoside phosphorylase (Deoxyadenosine) (PUNP2), EC 2.4.2.1
   Deoxyadenosine + Phosphate <=> 2-Deoxy-D-ribose 1-phosphate + Adenine  (cytosol)
   Genes: deoD [WP_003864144_1] or deoD [WP_040466433_1]

12. Purine-nucleoside phosphorylase (Deoxyguanosine) (PUNP4), EC 2.4.2.4
   Deoxyguanosine + Phosphate <=> 2-Deoxy-D-ribose 1-phosphate + Guanine  (cytosol)
   Genes: deoD [WP_003864144_1]

13. Purine-nucleoside phosphorylase (Deoxyinosine) (PUNP6), EC 2.4.2.4
   Deoxyinosine + Phosphate <=> 2-Deoxy-D-ribose 1-phosphate + Hypoxanthine  (cytosol)
   Genes: deoD [WP_003864144_1]

14. Thymidine phosphorylase (TMDPP), EC 2.4.2.4
   Phosphate + Thymidine <=> 2-Deoxy-D-ribose 1-phosphate + Thymine  (cytosol)

15. Hypoxanthine dehydrogenase (HXAND), EC 1.17.1.4
   H2O + Hypoxanthine + NAD+ => H+ + NADH + Xanthine  (cytosol)
   Genes: yqeC [WP_003865354_1] or EUBIFOR_RS11725 [WP_003866285_1]

16. Purine-nucleoside phosphorylase (Xanthosine) (PUNP7), EC 2.4.2.1
   Phosphate + Xanthosine <=> Alpha-D-Ribose 1-phosphate + Xanthine  (cytosol)
   Genes: deoD [WP_003864144_1]

17. Purine-nucleoside phosphorylase (Adenosine) (PUNP1), EC 2.4.2.1
   Adenosine + Phosphate <=> Adenine + Alpha-D-Ribose 1-phosphate  (cytosol)
   Genes: deoD [WP_003864144_1] or deoD [WP_040466433_1]

18. Adenine deaminase (ADD), EC 3.5.4.2
   Adenine + H+ + H2O => Hypoxanthine + Ammonium  (cytosol)
   Genes: WP_003865724.1

19. Hypoxanthine phosphoribosyltransferase (Hypoxanthine) (HXPRT), EC 2.4.2.8
   Hypoxanthine + 5-Phospho-alpha-D-ribose 1-diphosphate => IMP + Diphosphate  (cytosol)
   Genes: hpt [WP_003866174_1]

20. Purine-nucleoside phosphorylase (Inosine) (PUNP5), EC 2.4.2.15
   Inosine + Phosphate <=> Hypoxanthine + Alpha-D-Ribose 1-phosphate  (cytosol)
   Genes: deoD [WP_003864144_1]

21. Purine-nucleoside phosphorylase (Guanosine) (PUNP3), EC 2.4.2.15
   Guanosine + Phosphate <=> Guanine + Alpha-D-Ribose 1-phosphate  (cytosol)
   Genes: deoD [WP_003864144_1]

22. Guanine deaminase (GUAD), EC 3.5.4.3
   Guanine + H+ + H2O => Ammonium + Xanthine  (cytosol)
   Genes: EUBIFOR_RS02115 [WP_003864250_1]

23. Xanthine dehydrogenase (XAND), EC 1.17.1.4
   H2O + NAD+ + Xanthine => H+ + NADH + Urate  (cytosol)
   Genes: yqeC [WP_003865354_1] or EUBIFOR_RS11725 [WP_003866285_1]

24. Xanthine phosphoribosyltransferase (XPPT), EC 2.4.2.8
   5-Phospho-alpha-D-ribose 1-diphosphate + Xanthine => Diphosphate + Xanthosine 5'-phosphate  (cytosol)
   Genes: EUBIFOR_RS07790 [WP_003865462_1]

25. 5'-nucleotidase (XMP) (NTD10), EC 3.1.3.5
   H2O + Xanthosine 5'-phosphate => Phosphate + Xanthosine  (cytosol)
   Genes: WP_040466120.1

26. Guanine phosphoribosyltransferase (GUAPRT), EC 2.4.2.8
   Guanine + 5-Phospho-alpha-D-ribose 1-diphosphate => GMP + Diphosphate  (cytosol)
   Genes: hpt [WP_003866174_1] or EUBIFOR_RS01805 [WP_040466058_1] or EUBIFOR_RS07470 [WP_040466335_1]

27. Guanylate kinase (GMP:ATP) (GK1), EC 2.7.4.8
   ATP + GMP <=> ADP + GDP  (cytosol)
   Genes: gmk [WP_040466238_1]

28. 5'-nucleotidase (GMP) (NTD9), EC 3.1.3.5
   GMP + H2O => Guanosine + Phosphate  (cytosol)
   Genes: WP_040466120.1

29. Pyrimidine-nucleoside phosphorylase (uracil) (PYNP2r), EC 2.4.2.3
   Phosphate + Uridine <=> Alpha-D-Ribose 1-phosphate + Uracil  (cytosol)
   Genes: WP_040466504.1

30. Uracil phosphoribosyltransferase (UPPRT), EC 2.4.2.9
   5-Phospho-alpha-D-ribose 1-diphosphate + Uracil => Diphosphate + UMP  (cytosol)
   Genes: upp [WP_003864777_1]

31. 5'-nucleotidase (UMP) (NTD2), EC 3.1.3.5
   H2O + UMP => Phosphate + Uridine  (cytosol)
   Genes: WP_003865215.1 or WP_040466120.1

32. UMP kinase (UMPK), EC 2.7.4.4
   ATP + UMP <=> ADP + UDP  (cytosol)
   Genes: pyrH [WP_003865905_1] or cmk [WP_040466252_1]

33. Adenine phosphoribosyltransferase (ADPT), EC 2.4.2.8
   Adenine + 5-Phospho-alpha-D-ribose 1-diphosphate => AMP + Diphosphate  (cytosol)
   Genes: EUBIFOR_RS01805 [WP_040466058_1] or EUBIFOR_RS07470 [WP_040466335_1]

34. Cytidylate kinase (CMP) (CYTK1), EC 2.7.4.25
   ATP + CMP <=> ADP + CDP  (cytosol)
   Genes: cmk [WP_040466252_1]

35. Deoxyadenylate kinase (DADK), EC 2.7.4.3
   ATP + DAMP <=> ADP + DADP  (cytosol)
   Genes: EUBIFOR_RS04855 [WP_003864824_1] or EUBIFOR_RS11515 [WP_003866244_1]

36. Diguanylate cyclase (DGUNC)
   2 GTP => 2 Diphosphate + Cyclic diguanosine monophosphate  (cytosol)
   Genes: EUBIFOR_RS00355 [WP_003863888_1] or EUBIFOR_RS01695 [WP_003864162_1] or EUBIFOR_RS01710 [WP_003864165_1] or EUBIFOR_RS02405 [WP_003864309_1] or EUBIFOR_RS02730 [WP_003864381_1] or EUBIFOR_RS06425 [WP_003865166_1] or EUBIFOR_RS06545 [WP_003865192_1] or EUBIFOR_RS06820 [WP_003865246_1] or EUBIFOR_RS01870 [WP_050755922_1]

37. GTP amine hydrolysis (spontaneous) (GTPHs)
   GTP + H+ + H2O => Ammonium + XTP  (cytosol)
   Genes: none (spontaneous)

38. Nucleoside triphosphate pyrophosphorylase (xtp) (NTPP11), EC 3.6.1.66
   H2O + XTP => H+ + Diphosphate + Xanthosine 5'-phosphate  (cytosol)
   Genes: rdgB [WP_003864360_1]

39. Linear diguanylate phosphodiesterase (LDGUNPD)
   H2O + 5-Phosphoguanylyl(3->5)guanosine => 2 GMP + H+  (cytosol)

40. Nucleoside-diphosphate kinase (ATP:GDP) (NDPK1), EC 2.7.4.6
   ATP + GDP <=> ADP + GTP  (cytosol)

41. Nucleoside-diphosphate kinase (ATP:UDP) (NDPK2), EC 2.7.4.6
   ATP + UDP <=> ADP + UTP  (cytosol)

42. Ribonucleoside triphosphate reductase  UTP (RNTR4), EC 1.17.4.2
   Reduced thioredoxin + UTP => DUTP + H2O + Oxidized thioredoxin  (cytosol)
   Genes: nrdD [WP_003863992_1] or nrdD [WP_003864471_1] or EUBIFOR_RS05370 [WP_003864944_1]

43. DUTP diphosphatase (DUTPDP), EC 3.6.1.23
   DUTP + H2O => DUMP + H+ + Diphosphate  (cytosol)
   Genes: WP_040466123.1

44. 5'-nucleotidase (dUMP) (NTD1), EC 3.1.3.89
   DUMP + H2O => Deoxyuridine + Phosphate  (cytosol)
   Genes: WP_003865215.1 or WP_040466120.1

45. Thymidylate synthase (TMDS), EC 2.1.1.45
   DUMP + 5,10-Methylenetetrahydrofolate => 7,8-Dihydrofolate + DTMP  (cytosol)
   Genes: thyA [WP_003863885_1]

46. DTMP kinase (DTMPK), EC 2.7.4.9
   ATP + DTMP <=> ADP + DTDP  (cytosol)
   Genes: WP_040466405.1

47. Nucleoside-diphosphate kinase (ATP:dTDP) (NDPK4), EC 2.7.4.6
   ATP + DTDP <=> ADP + DTTP  (cytosol)

48. 5'-nucleotidase (dTMP) (NTD5), EC 3.1.3.89
   DTMP + H2O => Phosphate + Thymidine  (cytosol)
   Genes: WP_003865215.1 or WP_040466120.1

49. Uridylate kinase (dUMP) (URIDK2r), EC 2.7.4.9
   ATP + DUMP <=> ADP + DUDP  (cytosol)
   Genes: pyrH [WP_003865905_1] or cmk [WP_040466252_1] or WP_040466405.1

50. Nicotinate-nucleotide adenylyltransferase (NNATr), EC 2.7.7.18
   ATP + H+ + Nicotinate D-ribonucleotide <=> Deamino-NAD+ + Diphosphate  (cytosol)
   Genes: EUBIFOR_RS02940 [WP_003864423_1]

51. 5'-nucleotidase (CMP) (NTD4), EC 3.1.3.91
   CMP + H2O => Cytidine + Phosphate  (cytosol)
   Genes: WP_040466120.1

52. 5'-nucleotidase (dAMP) (NTD6), EC 3.1.3.89
   DAMP + H2O => Deoxyadenosine + Phosphate  (cytosol)
   Genes: WP_040466120.1

53. 5'-nucleotidase (AMP) (NTD7), EC 3.1.3.5
   AMP + H2O => Adenosine + Phosphate  (cytosol)
   Genes: WP_040466120.1

54. Adenosine kinase (ADNK1), EC 2.7.1.74
   Adenosine + ATP => ADP + AMP + H+  (cytosol)
   Genes: EUBIFOR_RS04855 [WP_003864824_1]

55. Nucleoside-triphosphatase (GTP) (NTP3), EC 3.6.5.6
   GTP + H2O => GDP + H+ + Phosphate  (cytosol)
   Genes: WP_040466299.1

56. Nucleoside-triphosphatase (CTP) (NTP5), EC 3.6.1.5
   CTP + H2O => CDP + H+ + Phosphate  (cytosol)
   Genes: WP_040466299.1

57. Nucleoside triphosphate pyrophosphorylase (gtp) (NTPP2), EC 3.6.1.8
   GTP + H2O => GMP + H+ + Diphosphate  (cytosol)
   Genes: EUBIFOR_RS00315 [WP_003863880_1]

58. Nucleoside triphosphate pyrophosphorylase (ctp) (NTPP4), EC 3.6.1.8
   CTP + H2O => CMP + H+ + Diphosphate  (cytosol)
   Genes: EUBIFOR_RS08925 [WP_003865702_1]

59. Ribonucleoside triphosphate reductase  ATP (RNTR1), EC 1.17.4.2
   ATP + Reduced thioredoxin => DATP + H2O + Oxidized thioredoxin  (cytosol)
   Genes: nrdD [WP_003863992_1] or nrdD [WP_003864471_1] or EUBIFOR_RS05370 [WP_003864944_1]

60. DATP amine hydrolysis (spontaneous) (DATPHs)
   DATP + H+ + H2O => DITP + Ammonium  (cytosol)
   Genes: none (spontaneous)

61. Nucleoside triphosphate pyrophosphorylase (ditp) (NTPP10), EC 3.6.1.66
   DITP + H2O => DIMP + H+ + Diphosphate  (cytosol)
   Genes: rdgB [WP_003864360_1]

62. 5'-nucleotidase (dIMP) (NTD12)
   DIMP + H2O => Deoxyinosine + Phosphate  (cytosol)

63. Ribonucleoside triphosphate reductase  GTP (RNTR2), EC 1.17.4.2
   GTP + Reduced thioredoxin => DGTP + H2O + Oxidized thioredoxin  (cytosol)
   Genes: nrdD [WP_003863992_1] or nrdD [WP_003864471_1] or EUBIFOR_RS05370 [WP_003864944_1]

64. Nucleoside triphosphate pyrophosphorylase (dgtp) (NTPP1), EC 3.6.1.19
   DGTP + H2O => DGMP + H+ + Diphosphate  (cytosol)
   Genes: EUBIFOR_RS00315 [WP_003863880_1]

65. Deoxyguanylate kinase (dGMP:ATP) (DGK1), EC 2.7.4.8
   ATP + DGMP <=> ADP + DGDP  (cytosol)
   Genes: gmk [WP_040466238_1]

66. 5'-nucleotidase (dGMP) (NTD8), EC 3.1.3.89
   DGMP + H2O => Deoxyguanosine + Phosphate  (cytosol)
   Genes: WP_040466120.1

67. Ribonucleoside triphosphate reductase  CTP (RNTR3), EC 1.17.4.2
   CTP + Reduced thioredoxin => DCTP + H2O + Oxidized thioredoxin  (cytosol)
   Genes: nrdD [WP_003863992_1] or nrdD [WP_003864471_1] or EUBIFOR_RS05370 [WP_003864944_1]

68. Nucleoside-diphosphate kinase (ATP:dCDP) (NDPK7), EC 2.7.4.6
   ATP + DCDP <=> ADP + DCTP  (cytosol)

69. Nucleoside triphosphate pyrophosphorylase (dctp) (NTPP3), EC 3.6.1.65
   DCTP + H2O => DCMP + H+ + Diphosphate  (cytosol)
   Genes: EUBIFOR_RS08925 [WP_003865702_1]

70. Cytidylate kinase (dCMP) (CYTK2), EC 2.7.4.25
   ATP + DCMP <=> ADP + DCDP  (cytosol)
   Genes: cmk [WP_040466252_1]

71. 5'-nucleotidase (dCMP) (NTD3), EC 3.1.3.89
   DCMP + H2O => Deoxycytidine + Phosphate  (cytosol)
   Genes: WP_040466120.1

72. Deoxycytidine deaminase (DCYTD), EC 3.5.4.5
   Deoxycytidine + H+ + H2O => Deoxyuridine + Ammonium  (cytosol)

Genes: WP_003865724.1, EUBIFOR_RS04855, EUBIFOR_RS01805, EUBIFOR_RS07470, cmk, EUBIFOR_RS11515, gmk, EUBIFOR_RS00355, EUBIFOR_RS01695, EUBIFOR_RS01710, EUBIFOR_RS02405, EUBIFOR_RS02730, EUBIFOR_RS06425, EUBIFOR_RS06545, EUBIFOR_RS06820, EUBIFOR_RS01870, WP_040466405.1, deoD, WP_040466123.1, EUBIFOR_RS02115, hpt, yqeC, EUBIFOR_RS11725, EUBIFOR_RS02940, WP_003865215.1, WP_040466120.1, WP_040466299.1, EUBIFOR_RS00315, rdgB, EUBIFOR_RS08925, EUBIFOR_RS03735, WP_040466504.1, nrdD, EUBIFOR_RS05370, thyA, pyrH, upp, EUBIFOR_RS07790